Cell Envelope Biosynthesis in an organism or community that the file does not name
Subsystem of SRR9206245.asm1 (Gibbons-Lab/2021_microbiome_course_data), a genome-scale metabolic model of an organism or community that the file does not name. It holds 44 reactions and 35 genes.
The model file names no subsystems; reactions are grouped by the subsystem or pathway that their identifiers have in BiGG, VMH, KEGG or MetaCyc, so a group may be only a fragment of its pathway.

1. 3-hydroxyacyl-[acyl-carrier-protein] dehydratase (n-C8:0) (3HAD80), EC 2.3.1.-, 2.3.1.85, 2.3.1.86, 4.2.1.58, 4.2.1.59, 4.2.1.61
   (R)-3-Hydroxyoctanoyl-[acyl-carrier protein] → H2O + Trans-Oct-2-enoyl-[acyl-carrier protein]  (cytosol)
   Genes: k141_55_68

2. Enoyl-[acyl-carrier-protein] reductase (NADH) (n-C8:0) (EAR80x), EC 2.3.1.-
   H+ + Nicotinamide adenine dinucleotide - reduced + Trans-Oct-2-enoyl-[acyl-carrier protein] → Nicotinamide adenine dinucleotide + Octanoyl-ACP (n-C8:0ACP)  (cytosol)
   Genes: k141_3_19

3. Fatty-acyl-ACP hydrolase (FA80ACPHi), EC 3.1.2.21
   H2O + Octanoyl-ACP (n-C8:0ACP) → Acyl carrier protein + H+ + Octanoate (n-C8:0)  (cytosol)

4. Acyl-[acyl-carrier-protein] synthetase  (n-C14:1) (AACPS2), EC 6.2.1.20
   Acyl carrier protein + ATP + Tetradecenoate (n-C14:1) → AMP + Diphosphate + Cis-tetradec-7-enoyl-[acyl-carrier protein] (n-C14:1)  (cytosol)
   Genes: k141_78_283 or k141_98_439 or (k141_24_6 and k141_98_439) or (k141_79_171 and k141_98_439)

5. Acyl-[acyl-carrier-protein] synthetase  (n-C16:1) (AACPS4)
   Acyl carrier protein + ATP + Hexadecenoate (n-C16:1) → AMP + Cis-hexadec-9-enoyl-[acyl-carrier protein] (n-C16:1) + Diphosphate  (cytosol)
   Genes: k141_78_283 or k141_98_439 or (k141_24_6 and k141_98_439) or (k141_79_171 and k141_98_439)

6. Acyl-[acyl-carrier-protein] synthetase  (n-C12:0) (AACPS7), EC 6.2.1.
   Acyl carrier protein + ATP + Dodecanoate (n-C12:0) → AMP + Dodecanoyl-ACP (n-C12:0ACP) + Diphosphate  (cytosol)
   Genes: k141_78_283 or k141_98_439 or (k141_24_6 and k141_98_439) or (k141_79_171 and k141_98_439)

7. Acyl-[acyl-carrier-protein] synthetase  (n-C8:0) (AACPS9), EC 6.2.1.
   Acyl carrier protein + ATP + Octanoate (n-C8:0) → AMP + Octanoyl-ACP (n-C8:0ACP) + Diphosphate  (cytosol)
   Genes: k141_78_283 or k141_98_439 or (k141_24_6 and k141_98_439) or (k141_79_171 and k141_98_439)

8. D-alanine-D-alanine ligase (reversible) (ALAALAr), EC 6.3.2.4
   2 D-Alanine + ATP ⇌ ADP + D-Alanyl-D-alanine + H+ + Phosphate  (cytosol)
   Genes: k141_30_153 or k141_98_94

9. UDP-N-acetylmuramoyl-L-alanyl-D-glutamyl-meso-2,6-diaminopimeloyl-D-alanyl-D-alanine synthetase (UGMDDS), EC 6.3.2.10
   D-Alanyl-D-alanine + ATP + UDP-N-acetylmuramoyl-L-alanyl-D-gamma-glutamyl-meso-2,6-diaminopimelate → ADP + H+ + Phosphate + UDP-N-acetylmuramoyl-L-alanyl-D-glutamyl-meso-2,6-diaminopimeloyl-D-alanyl-D-alanine  (cytosol)
   Genes: k141_98_158

10. Phospho-N-acetylmuramoyl-pentapeptide-transferase (meso-2,6-diaminopimelate) (PAPPT3), EC 2.7.8.13
   Undecaprenyl phosphate + UDP-N-acetylmuramoyl-L-alanyl-D-glutamyl-meso-2,6-diaminopimeloyl-D-alanyl-D-alanine → Undecaprenyl-diphospho-N-acetylmuramoyl-L-alanyl-D-glutamyl-meso-2,6-diaminopimeloyl-D-alanyl-D-alanine + UMP  (cytosol)
   Genes: k141_98_341

11. UDP-N-acetylglucosamine-N-acetylmuramyl-(pentapeptide)pyrophosphoryl-undecaprenol N-acetylglucosamine transferase (UAGPT3), EC 2.4.1.227
   UDP-N-acetyl-D-glucosamine + Undecaprenyl-diphospho-N-acetylmuramoyl-L-alanyl-D-glutamyl-meso-2,6-diaminopimeloyl-D-alanyl-D-alanine → H+ + Undecaprenyl-diphospho-N-acetylmuramoyl-(N-acetylglucosamine)-L-ala-D-glu-meso-2,6-diaminopimeloyl-D-ala-D-ala + UDP  (cytosol)
   Genes: k141_98_344

12. Fatty-acid-CoA ligase (decanoate transport via vectoral Co-A coupling) (FACOAL100t2pp)
   ATP [cytosol] + Coenzyme A [cytosol] + Decanoate (n-C10:0) [periplasm] + H+ [periplasm] → AMP [cytosol] + Decanoyl-CoA (n-C10:0CoA) [cytosol] + H+ [cytosol] + Diphosphate [cytosol]
   Genes: k141_3_366 or k141_78_283 or k141_88_351 or k141_98_43

13. Fatty-acid-CoA thioesterase (decanoate) (FACOAE100), EC 3.1.2.2
   Decanoyl-CoA (n-C10:0CoA) + H2O → Coenzyme A + Decanoate (n-C10:0) + H+  (cytosol)

14. Fatty-acid-CoA ligase (dodecanoate transport via vectoral Co-A coupling) (FACOAL120t2pp)
   ATP [cytosol] + Coenzyme A [cytosol] + Dodecanoate (n-C12:0) [periplasm] + H+ [periplasm] → AMP [cytosol] + Dodecanoyl-CoA (n-C12:0CoA) [cytosol] + H+ [cytosol] + Diphosphate [cytosol]
   Genes: k141_3_366 or k141_78_283 or k141_88_351 or k141_98_43

15. Fatty-acid-CoA thioesterase (dodecanoate) (FACOAE120), EC 3.1.2.2
   Dodecanoyl-CoA (n-C12:0CoA) + H2O → Coenzyme A + Dodecanoate (n-C12:0) + H+  (cytosol)

16. Fatty-acid-CoA ligase (tetradecanoate transport via vectoral Co-A coupling) (FACOAL140t2pp)
   ATP [cytosol] + Coenzyme A [cytosol] + H+ [periplasm] + Tetradecanoate (n-C14:0) [periplasm] → AMP [cytosol] + H+ [cytosol] + Diphosphate [cytosol] + Tetradecanoyl-CoA (n-C14:0CoA) [cytosol]
   Genes: k141_3_366 or k141_78_283 or k141_88_351 or k141_98_43

17. Fatty-acid-CoA thioesterase (tetradecanoate) (FACOAE140), EC 3.1.2.2
   H2O + Tetradecanoyl-CoA (n-C14:0CoA) → Coenzyme A + H+ + Tetradecanoate (n-C14:0)  (cytosol)

18. Fatty-acid-CoA ligase (tetradecenoate transport via vectoral Co-A coupling) (FACOAL141t2pp)
   ATP [cytosol] + Coenzyme A [cytosol] + H+ [periplasm] + Tetradecenoate (n-C14:1) [periplasm] → AMP [cytosol] + H+ [cytosol] + Diphosphate [cytosol] + Tetradecenoyl-CoA (n-C14:1CoA) [cytosol]
   Genes: k141_3_366 or k141_78_283 or k141_88_351 or k141_98_43

19. Fatty-acid-CoA thioesterase (tetradecenoate) (FACOAE141)
   H2O + Tetradecenoyl-CoA (n-C14:1CoA) → Coenzyme A + H+ + Tetradecenoate (n-C14:1)  (cytosol)

20. Fatty-acid-CoA ligase (hexadecanoate transport via vectoral Co-A coupling) (FACOAL160t2pp)
   ATP [cytosol] + Coenzyme A [cytosol] + H+ [periplasm] + Hexadecanoate (n-C16:0) [periplasm] → AMP [cytosol] + H+ [cytosol] + Palmitoyl-CoA (n-C16:0CoA) [cytosol] + Diphosphate [cytosol]
   Genes: k141_3_366 or k141_78_283 or k141_88_351 or k141_98_43

21. Fatty-acid-CoA thioesterase (hexadecanoate) (FACOAE160), EC 3.1.2.2, 3.1.2.22
   H2O + Palmitoyl-CoA (n-C16:0CoA) → Coenzyme A + H+ + Hexadecanoate (n-C16:0)  (cytosol)

22. Fatty-acid-CoA ligase (hexadecenoate transport via vectoral Co-A coupling) (FACOAL161t2pp)
   ATP [cytosol] + Coenzyme A [cytosol] + H+ [periplasm] + Hexadecenoate (n-C16:1) [periplasm] → AMP [cytosol] + H+ [cytosol] + Hexadecenoyl-CoA (n-C16:1CoA) [cytosol] + Diphosphate [cytosol]
   Genes: k141_3_366 or k141_78_283 or k141_88_351 or k141_98_43

23. Fatty-acid-CoA thioesterase (hexadecenoate) (FACOAE161)
   H2O + Hexadecenoyl-CoA (n-C16:1CoA) → Coenzyme A + H+ + Hexadecenoate (n-C16:1)  (cytosol)

24. Fatty-acid-CoA ligase (octadecanoate transport via vectoral Co-A coupling) (FACOAL180t2pp)
   ATP [cytosol] + Coenzyme A [cytosol] + H+ [periplasm] + Octadecanoate (n-C18:0) [periplasm] → AMP [cytosol] + H+ [cytosol] + Diphosphate [cytosol] + Stearoyl-CoA (n-C18:0CoA) [cytosol]
   Genes: k141_3_366 or k141_78_283 or k141_88_351 or k141_98_43

25. Fatty-acid-CoA ligase (octadecenoate transport via vectoral Co-A coupling) (FACOAL181t2pp)
   ATP [cytosol] + Coenzyme A [cytosol] + H+ [periplasm] + Octadecenoate (n-C18:1) [periplasm] → AMP [cytosol] + H+ [cytosol] + Octadecenoyl-CoA (n-C18:1CoA) [cytosol] + Diphosphate [cytosol]
   Genes: k141_3_366 or k141_78_283 or k141_88_351 or k141_98_43

26. Fatty-acid-CoA thioesterase (octadecenoate) (FACOAE181)
   H2O + Octadecenoyl-CoA (n-C18:1CoA) → Coenzyme A + H+ + Octadecenoate (n-C18:1)  (cytosol)

27. Fatty-acid-CoA ligase (hexanoate transport via vectoral Co-A coupling) (FACOAL60t2pp)
   ATP [cytosol] + Coenzyme A [cytosol] + H+ [periplasm] + Hexanoate (n-C6:0) [periplasm] → AMP [cytosol] + H+ [cytosol] + Hexanoyl-CoA (n-C6:0CoA) [cytosol] + Diphosphate [cytosol]
   Genes: k141_3_366 or k141_78_283 or k141_88_351 or k141_98_43

28. Fatty-acid-CoA thioesterase (hexanoate) (FACOAE60)
   H2O + Hexanoyl-CoA (n-C6:0CoA) → Coenzyme A + H+ + Hexanoate (n-C6:0)  (cytosol)

29. Fatty-acid-CoA ligase (octanoate transport via vectoral Co-A coupling) (FACOAL80t2pp)
   ATP [cytosol] + Coenzyme A [cytosol] + H+ [periplasm] + Octanoate (n-C8:0) [periplasm] → AMP [cytosol] + H+ [cytosol] + Octanoyl-CoA (n-C8:0CoA) [cytosol] + Diphosphate [cytosol]
   Genes: k141_3_366 or k141_78_283 or k141_88_351 or k141_98_43

30. Glucosamine-1-phosphate N-acetyltransferase (G1PACT), EC 2.3.1.157, 2.3.1.4
   Acetyl-CoA + D-Glucosamine 1-phosphate → N-Acetyl-D-glucosamine 1-phosphate + Coenzyme A + H+  (cytosol)
   Genes: k141_16_59 or k141_30_130 or k141_78_210 or k141_94_95

31. UDP-N-acetylglucosamine diphosphorylase (UAGDP), EC 2.7.7.23
   N-Acetyl-D-glucosamine 1-phosphate + H+ + UTP → Diphosphate + UDP-N-acetyl-D-glucosamine  (cytosol)
   Genes: k141_16_59 or k141_30_130 or k141_78_210 or k141_94_95

32. UDP-N-acetylglucosamine 1-carboxyvinyltransferase (UAGCVT), EC 2.5.1.7
   Phosphoenolpyruvate + UDP-N-acetyl-D-glucosamine → Phosphate + UDP-N-acetyl-3-O-(1-carboxyvinyl)-D-glucosamine  (cytosol)
   Genes: k141_44_16

33. UDP-N-acetylenolpyruvoylglucosamine reductase (UAPGR), EC 1.3.1.98
   H+ + Nicotinamide adenine dinucleotide phosphate - reduced + UDP-N-acetyl-3-O-(1-carboxyvinyl)-D-glucosamine → Nicotinamide adenine dinucleotide phosphate + UDP-N-acetylmuramate  (cytosol)
   Genes: k141_30_12 or k141_78_197

34. UDP-N-acetylmuramoyl-L-alanine synthetase (UAMAS), EC 6.3.2.8
   L-Alanine + ATP + UDP-N-acetylmuramate → ADP + H+ + Phosphate + UDP-N-acetylmuramoyl-L-alanine  (cytosol)
   Genes: k141_98_342 or k141_98_345

35. UDP-N-acetylmuramoyl-L-alanyl-D-glutamate synthetase (UAMAGS), EC 6.3.2.9
   ATP + D-Glutamate + UDP-N-acetylmuramoyl-L-alanine → ADP + H+ + Phosphate + UDP-N-acetylmuramoyl-L-alanyl-D-glutamate  (cytosol)
   Genes: k141_98_342

36. UDP-N-acetylmuramoyl-L-alanyl-D-glutamyl-meso-2,6-diaminopimelate synthetase (UAAGDS), EC 6.3.2.13
   Meso-2,6-Diaminoheptanedioate + ATP + UDP-N-acetylmuramoyl-L-alanyl-D-glutamate → ADP + H+ + Phosphate + UDP-N-acetylmuramoyl-L-alanyl-D-gamma-glutamyl-meso-2,6-diaminopimelate  (cytosol)
   Genes: k141_98_340

37. UTP-glucose-1-phosphate uridylyltransferase (irreversible) (GALUi), EC 2.7.7.64, 2.7.7.9
   D-Glucose 1-phosphate + H+ + UTP → Diphosphate + UDPglucose  (cytosol)
   Genes: k141_94_95 or k141_9_61

38. Glutamine-fructose-6-phosphate transaminase (GF6PTA), EC 2.6.1.16
   D-Fructose 6-phosphate + L-Glutamine → D-Glucosamine 6-phosphate + L-Glutamate  (cytosol)
   Genes: k141_78_111

39. Phosphoglucosamine mutase (PGAMT), EC 5.4.2.10
   D-Glucosamine 1-phosphate ⇌ D-Glucosamine 6-phosphate  (cytosol)
   Genes: k141_33_169 or k141_3_28

40. Glutamate racemase (GLUR), EC 5.1.1.3
   D-Glutamate ⇌ L-Glutamate  (cytosol)
   Genes: k141_98_83

41. Mannose-1-phosphate guanylyltransferase (GDP) (MAN1PT2), EC 2.7.7.22
   GDP + H+ + D-Mannose 1-phosphate → GDP-D-mannose + Phosphate  (cytosol)
   Genes: k141_3_367 or k141_78_121 or k141_78_154

42. Myo-inositol 1-phosphatase (MI1PP), EC 3.1.3.25
   H2O + 1D-myo-Inositol 1-phosphate → Myo-Inositol + Phosphate  (cytosol)
   Genes: k141_3_333

43. Undecaprenyl-diphosphatase (UDCPDP)
   H2O + Undecaprenyl diphosphate → H+ + Phosphate + Undecaprenyl phosphate  (cytosol)
   Genes: k141_66_7 or k141_86_224

44. Undecaprenyl-diphosphatase (periplasm) (UDCPDPex)
   H2O + Undecaprenyl diphosphate → H+ + Phosphate + Undecaprenyl phosphate  (extracellular space)
   Genes: k141_86_224

Genes: k141_55_68, k141_78_283, k141_98_439, k141_24_6, k141_79_171, k141_30_153, k141_98_94, k141_3_19, k141_3_366, k141_88_351, k141_98_43, k141_16_59, k141_30_130, k141_78_210, k141_94_95, k141_9_61, k141_78_111, k141_98_83, k141_3_367, k141_78_121, k141_78_154, k141_3_333, k141_98_341, k141_33_169, k141_3_28, k141_98_340, k141_44_16, k141_98_344, k141_98_342, k141_98_345, k141_30_12, k141_78_197, k141_66_7, k141_86_224, k141_98_158